EMBL GEMs Brachybacterium paraconglomeratum LC44: Histidine metabolism
Organism: Brachybacterium paraconglomeratum LC44
14 reactions and 15 genes.
The model file names no subsystems; reactions are grouped by the subsystem or pathway that their identifiers have in BiGG, VMH, KEGG or MetaCyc, so a group may be only a fragment of its pathway.

1. Phosphoribosylpyrophosphate synthetase (PRPPS), EC 2.7.6.1
   ATP + Alpha-D-Ribose 5-phosphate <-> AMP + H+ + 5-Phospho-alpha-D-ribose 1-diphosphate  (cytosol)
   Genes: DS079_RS00090 [WP_010551089_1]

2. ATP phosphoribosyltransferase (ATPPRT), EC 2.4.2.17
   ATP + 5-Phospho-alpha-D-ribose 1-diphosphate -> Diphosphate + 1-(5-Phosphoribosyl)-ATP  (cytosol)
   Genes: WP_010551581.1

3. Phosphoribosyl-ATP pyrophosphatase (PRATPP), EC 3.6.1.31
   H2O + 1-(5-Phosphoribosyl)-ATP -> H+ + Diphosphate + 1-(5-Phosphoribosyl)-AMP  (cytosol)
   Genes: DS079_RS05505 [WP_010551582_1]

4. Phosphoribosyl-AMP cyclohydrolase (PRAMPC), EC 3.5.4.19
   H2O + 1-(5-Phosphoribosyl)-AMP -> 1-(5-Phosphoribosyl)-5-[(5-phosphoribosylamino)methylideneamino]imidazole-4-carboxamide  (cytosol)
   Genes: WP_010550659.1

5. 1-(5-phosphoribosyl)-5-[(5-phosphoribosylamino)methylideneamino)imidazole-4-carboxamide isomerase (PRMICI), EC 5.3.1.16
   1-(5-Phosphoribosyl)-5-[(5-phosphoribosylamino)methylideneamino]imidazole-4-carboxamide <-> 5-[(5-phospho-1-deoxyribulos-1-ylamino)methylideneamino]-1-(5-phosphoribosyl)imidazole-4-carboxamide  (cytosol)
   Genes: WP_010550149.1

6. Imidazole-glycerol-3-phosphate synthase (IG3PS), EC 4.1.3.-
   L-Glutamine + 5-[(5-phospho-1-deoxyribulos-1-ylamino)methylideneamino]-1-(5-phosphoribosyl)imidazole-4-carboxamide -> 5-Amino-1-(5-Phospho-D-ribosyl)imidazole-4-carboxamide + D-erythro-1-(Imidazol-4-yl)glycerol 3-phosphate + L-Glutamate + H+  (cytosol)
   Genes: hisF [WP_010550608_1]

7. Imidazoleglycerol-phosphate dehydratase (IGPDH), EC 4.2.1.19
   D-erythro-1-(Imidazol-4-yl)glycerol 3-phosphate -> H2O + 3-(Imidazol-4-yl)-2-oxopropyl phosphate  (cytosol)
   Genes: WP_010550153.1

8. Histidinol-phosphate transaminase (HSTPT), EC 2.6.1.9
   L-Glutamate + 3-(Imidazol-4-yl)-2-oxopropyl phosphate -> 2-Oxoglutarate + L-Histidinol phosphate  (cytosol)
   Genes: WP_010550154.1 or WP_010550576.1

9. Histidinol-phosphatase (HISTP), EC 3.1.3.15
   H2O + L-Histidinol phosphate -> L-Histidinol + Phosphate  (cytosol)
   Genes: WP_010551069.1

10. Histidinol dehydrogenase (HISTD), EC 1.1.1.23
   H2O + L-Histidinol + 2 Nicotinamide adenine dinucleotide -> 3 H+ + L-Histidine + 2 Nicotinamide adenine dinucleotide - reduced  (cytosol)
   Genes: WP_010550156.1

11. Histidase r (HISDr), EC 4.3.1.3
   L-Histidine -> Ammonium + Urocanate  (cytosol)
   Genes: WP_010552151.1

12. Urocanase (URCN), EC 4.2.1.49
   H2O + Urocanate -> 4-Imidazolone-5-propanoate  (cytosol)
   Genes: WP_010552149.1

13. Imidazolonepropionase (IZPN), EC 3.5.2.7
   H2O + 4-Imidazolone-5-propanoate -> H+ + N-Formimidoyl-L-glutamate  (cytosol)
   Genes: WP_010552150.1

14. Formimidoylglutamase (FGLU), EC 3.5.3.8
   H+ + H2O + N-Formimidoyl-L-glutamate -> L-Glutamate + Formamide  (cytosol)
   Genes: WP_010552145.1